One subsystem of Lactobacillus fermentum strain HFB3 (Tjmoutinho/Lactobacillus), a genome-scale metabolic model of Limosilactobacillus fermentum: 18 reactions and 7 genes.
The model file names no subsystems; reactions are grouped by the subsystem or pathway that their identifiers have in BiGG, VMH, KEGG or MetaCyc, so a group may be only a fragment of its pathway.

1. Dodecanoyl-[acyl-carrier protein]:malonyl-CoA C-acyltransferase(decarboxylating, oxoacyl- and enoyl-reducing), EC 1.3.1.9, 2.3.1.86
   NADH + 2 H+ + (2E)-Dodecenoyl-[acp] -> NAD + Dodecanoyl-ACP  (cytosol)
   Genes: 1613__SBML_DOTSBML_DOT__peg.2211

2. dodecanoyl-[acyl-carrier-protein]:malonyl-[acyl-carrier-protein] C-acyltransferase (decarboxylating), EC 2.3.1.179, 2.3.1.180, 2.3.1.41
   Dodecanoyl-ACP + Malonyl-acyl-carrierprotein- -> CO2 + 3-oxotetradecanoyl-acp + ACP  (cytosol)
   Genes: (1613__SBML_DOTSBML_DOT__peg.2202 or 1613__SBML_DOTSBML_DOT__peg.2203) and 1613__SBML_DOTSBML_DOT__peg.2196

3. [Acyl-carrier-protein] acetyltransferase
   CoA + H+ + hexadecanoyl-acp <-> Palmitoyl-CoA + ACP  (cytosol)
   Genes: 1613__SBML_DOTSBML_DOT__peg.2198 or 1613__SBML_DOTSBML_DOT__peg.2199 or 1613__SBML_DOTSBML_DOT__peg.2200

4. Malonyl-CoA:[acyl-carrier-protein] S-malonyltransferase, EC 2.3.1.39, 2.3.1.85, 2.3.1.86
   H+ + Malonyl-CoA + ACP <-> CoA + Malonyl-acyl-carrierprotein-  (cytosol)
   Genes: 1613__SBML_DOTSBML_DOT__peg.2198 or 1613__SBML_DOTSBML_DOT__peg.2199 or 1613__SBML_DOTSBML_DOT__peg.2200

5. butyryl-[acyl-carrier protein]:malonyl-[acyl-carrier-protein] C-acyltransferase (decarboxylating), EC 2.3.1.179, 2.3.1.180, 2.3.1.41
   Butyryl-ACP + Malonyl-acyl-carrierprotein- -> CO2 + 3-Oxohexanoyl-[acp] + ACP  (cytosol)
   Genes: (1613__SBML_DOTSBML_DOT__peg.2202 or 1613__SBML_DOTSBML_DOT__peg.2203) and 1613__SBML_DOTSBML_DOT__peg.2196

6. acetyl-CoA:[acyl-carrier-protein] S-acetyltransferase, EC 2.3.1.179, 2.3.1.180, 2.3.1.38
   Acetyl-CoA + ACP <-> CoA + Acetyl-ACP  (cytosol)
   Genes: (1613__SBML_DOTSBML_DOT__peg.2202 or 1613__SBML_DOTSBML_DOT__peg.2203) and 1613__SBML_DOTSBML_DOT__peg.2196

7. Acyl-[acyl-carrier-protein]:malonyl-[acyl-carrier-protein] C-acyltransferase (decarboxylating), EC 2.3.1.179, 2.3.1.180, 2.3.1.41
   Malonyl-acyl-carrierprotein- + Acetyl-ACP -> CO2 + Acetoacetyl-ACP + ACP  (cytosol)
   Genes: (1613__SBML_DOTSBML_DOT__peg.2202 or 1613__SBML_DOTSBML_DOT__peg.2203) and 1613__SBML_DOTSBML_DOT__peg.2196

8. hexanoyl-[acyl-carrier protein]:malonyl-[acyl-carrier-protein] C-acyltransferase (decarboxylating), EC 2.3.1.179, 2.3.1.180, 2.3.1.41
   H+ + Hexanoyl-ACP + Malonyl-acyl-carrierprotein- -> CO2 + 3-oxooctanoyl-acp + ACP  (cytosol)
   Genes: (1613__SBML_DOTSBML_DOT__peg.2202 or 1613__SBML_DOTSBML_DOT__peg.2203) and 1613__SBML_DOTSBML_DOT__peg.2196

9. Decanoyl-[acyl-carrier protein]:malonyl-[acyl-carrier-protein] C-acyltransferase (decarboxylating), EC 2.3.1.179, 2.3.1.180, 2.3.1.41
   Decanoyl-ACP + Malonyl-acyl-carrierprotein- -> CO2 + 3-oxododecanoyl-acp + ACP  (cytosol)
   Genes: (1613__SBML_DOTSBML_DOT__peg.2202 or 1613__SBML_DOTSBML_DOT__peg.2203) and 1613__SBML_DOTSBML_DOT__peg.2196

10. Tetradecanoyl-[acyl-carrier protein]:malonyl-[acyl-carrier-protein] C-acyltransferase (decarboxylating), EC 2.3.1.179, 2.3.1.180, 2.3.1.41
   Myristoyl-ACP + Malonyl-acyl-carrierprotein- -> CO2 + 3-oxohexadecanoyl-acp + ACP  (cytosol)
   Genes: (1613__SBML_DOTSBML_DOT__peg.2202 or 1613__SBML_DOTSBML_DOT__peg.2203) and 1613__SBML_DOTSBML_DOT__peg.2196

11. Octanoyl-[acyl-carrier protein]:malonyl-[acyl-carrier-protein] C-acyltransferase (decarboxylating), EC 2.3.1.179, 2.3.1.180, 2.3.1.41
   Octanoyl-ACP + Malonyl-acyl-carrierprotein- -> CO2 + 3-oxodecanoyl-acp + ACP  (cytosol)
   Genes: (1613__SBML_DOTSBML_DOT__peg.2202 or 1613__SBML_DOTSBML_DOT__peg.2203) and 1613__SBML_DOTSBML_DOT__peg.2196

12. Decanoyl-[acyl-carrier protein]:malonyl-CoA C-acyltransferase(decarboxylating, oxoacyl- and enoyl-reducing), EC 1.3.1.9, 2.3.1.86
   NADH + 2 H+ + (2E)-Decenoyl-[acp] -> NAD + Decanoyl-ACP  (cytosol)
   Genes: 1613__SBML_DOTSBML_DOT__peg.2211

13. Butyryl-[acyl-carrier protein]:malonyl-CoA C-acyltransferase(decarboxylating, oxoacyl- and enoyl-reducing), EC 1.3.1.9, 2.3.1.86
   NADH + 2 H+ + But-2-enoyl-[acyl-carrier protein] -> NAD + Butyryl-ACP  (cytosol)
   Genes: 1613__SBML_DOTSBML_DOT__peg.2211

14. rxn07579, EC 1.3.1.-, 1.3.1.9
   NADH + H+ + (2E)-Octadecenoyl-[acp] <-> NAD + Stearoyl-[acyl-carrier protein]  (cytosol)
   Genes: 1613__SBML_DOTSBML_DOT__peg.2211

15. Octanoyl-[acyl-carrier protein]:malonyl-CoA C-acyltransferase(decarboxylating, oxoacyl- and enoyl-reducing), EC 1.3.1.9, 2.3.1.86
   NADH + H+ + (2E)-Octenoyl-[acp] -> NAD + Octanoyl-ACP  (cytosol)
   Genes: 1613__SBML_DOTSBML_DOT__peg.2211

16. Hexadecanoyl-[acyl-carrier protein]:malonyl-CoA C-acyltransferase(decarboxylating, oxoacyl- and enoyl-reducing), EC 1.3.1.9, 2.3.1.86
   NADH + H+ + (2E)-Hexadecenoyl-[acp] -> NAD + hexadecanoyl-acp  (cytosol)
   Genes: 1613__SBML_DOTSBML_DOT__peg.2211

17. Tetradecanoyl-[acyl-carrier protein]:malonyl-CoA C-acyltransferase(decarboxylating, oxoacyl- and enoyl-reducing), EC 1.3.1.9, 2.3.1.86
   NADH + 2 H+ + (2E)-Tetradecenoyl-[acp] -> NAD + Myristoyl-ACP  (cytosol)
   Genes: 1613__SBML_DOTSBML_DOT__peg.2211

18. Hexanoyl-[acyl-carrier protein]:malonyl-CoA C-acyltransferase(decarboxylating, oxoacyl- and enoyl-reducing), EC 1.3.1.9, 2.3.1.86
   NADH + H+ + (2E)-Hexenoyl-[acp] -> NAD + Hexanoyl-ACP  (cytosol)
   Genes: 1613__SBML_DOTSBML_DOT__peg.2211

Genes: 1613__SBML_DOTSBML_DOT__peg.2202, 1613__SBML_DOTSBML_DOT__peg.2203, 1613__SBML_DOTSBML_DOT__peg.2196, 1613__SBML_DOTSBML_DOT__peg.2211, 1613__SBML_DOTSBML_DOT__peg.2198, 1613__SBML_DOTSBML_DOT__peg.2199, 1613__SBML_DOTSBML_DOT__peg.2200

Subsystem: Fatty acid biosynthesis